Metabolic pathways - Bacillus sp. BS34A (part 7 of 8)
KEGG pathway bacl01100
Organism: Bacillus sp. BS34A (Prokaryotes > Bacteria > Bacilli > Bacillus)
Projected from a reference pathway through KEGG orthologs, so not all of it need apply to this organism.

Further reactions:
L-Homocysteine <=> Hydrogen sulfide. L-Homocysteine + H2O <=> Hydrogen sulfide + Ammonia + 2-Oxobutanoate (R01283, EC 4.4.1.2). Catalysed by cystathionine gamma-lyase / homocysteine desulfhydrase: yrhB.
L-Homocysteine <=> L-Methionine. S-Methyl-L-methionine + L-Homocysteine <=> 2 L-Methionine (R11063, EC 2.1.1.10). Catalysed by homocysteine S-methyltransferase: mmuM (BS34A_02950).
meso-2,6-Diaminoheptanedioate <=> UDP-N-acetylmuramoyl-L-alanyl-gamma-D-glutamyl-meso-2,6-diaminopimelate. ATP + UDP-N-acetylmuramoyl-L-alanyl-D-glutamate + meso-2,6-Diaminoheptanedioate <=> ADP + Orthophosphate + UDP-N-acetylmuramoyl-L-alanyl-gamma-D-glutamyl-meso-2,6-diaminopimelate (R02788, EC 6.3.2.13). Catalysed by UDP-N-acetylmuramoyl-L-alanyl-D-glutamate--2,6-diaminopimelate ligase: murE (BS34A_16800).
UDP-N-acetylmuramoyl-L-alanyl-gamma-D-glutamyl-meso-2,6-diaminopimelate <=> UDP-N-acetylmuramoyl-L-alanyl-D-glutamyl-6-carboxy-L-lysyl-D-alanyl-D-alanine. ATP + UDP-N-acetylmuramoyl-L-alanyl-gamma-D-glutamyl-meso-2,6-diaminopimelate + D-Alanyl-D-alanine <=> ADP + Orthophosphate + UDP-N-acetylmuramoyl-L-alanyl-D-glutamyl-6-carboxy-L-lysyl-D-alanyl-D-alanine (R04617, EC 6.3.2.10). Catalysed by UDP-N-acetylmuramoyl-tripeptide--D-alanyl-D-alanine ligase: murF (BS34A_05210).
UDP-N-acetylmuramoyl-L-alanyl-D-glutamyl-6-carboxy-L-lysyl-D-alanyl-D-alanine <=> Undecaprenyl-diphospho-N-acetylmuramoyl-L-alanyl-D-glutamyl-meso-2,6-diaminopimeloyl-D-alanyl-D-alanine. UDP-N-acetylmuramoyl-L-alanyl-D-glutamyl-6-carboxy-L-lysyl-D-alanyl-D-alanine + di-trans,poly-cis-Undecaprenyl phosphate <=> UMP + Undecaprenyl-diphospho-N-acetylmuramoyl-L-alanyl-D-glutamyl-meso-2,6-diaminopimeloyl-D-alanyl-D-alanine (R05630, EC 2.7.8.13). Catalysed by phospho-N-acetylmuramoyl-pentapeptide-transferase: mraY (BS34A_16810).
Undecaprenyl-diphospho-N-acetylmuramoyl-L-alanyl-D-glutamyl-meso-2,6-diaminopimeloyl-D-alanyl-D-alanine <=> Undecaprenyl-diphospho-N-acetylmuramoyl-(N-acetylglucosamine)-L-alanyl-D-glutamyl-meso-2,6-diaminopimeloyl-D-alanyl-D-alanine. Undecaprenyl-diphospho-N-acetylmuramoyl-L-alanyl-D-glutamyl-meso-2,6-diaminopimeloyl-D-alanyl-D-alanine + UDP-N-acetyl-alpha-D-glucosamine <=> Undecaprenyl-diphospho-N-acetylmuramoyl-(N-acetylglucosamine)-L-alanyl-D-glutamyl-meso-2,6-diaminopimeloyl-D-alanyl-D-alanine + UDP (R05032, EC 2.4.1.227). Catalysed by UDP-N-acetylglucosamine--N-acetylmuramyl-(pentapeptide) pyrophosphoryl-undecaprenol N-acetylglucosamine transferase: murG (BS34A_16840).
Sucrose <=> D-Glucose + D-Fructose. Sucrose + H2O <=> D-Fructose + D-Glucose (R00801, EC 3.2.1.10, 3.2.1.20, 3.2.1.26). Catalysed by oligo-1,6-glucosidase: ycdG, malL; alpha-glucosidase: yugT (BS34A_34240); beta-fructofuranosidase: sacA (BS34A_41220).
D-Glucose <=> Sucrose. D-Glucose + Levan <=> Sucrose + Levan (R05140, EC 2.4.1.10). Catalysed by levansucrase: sacB (BS34A_37530).
alpha,alpha'-Trehalose 6-phosphate <=> D-Glucose. H2O + alpha,alpha'-Trehalose 6-phosphate <=> D-Glucose + D-Glucose 6-phosphate (R00837, EC 3.2.1.122, 3.2.1.93). Catalysed by trehalose-6-phosphate hydrolase: treA (BS34A_08770); maltose-6'-phosphate glucosidase: malA (BS34A_09150).
Cellulose <=> Cellodextrin. Cellulose + H2O <=> Cellulose + Cellodextrin (R11307, EC 3.2.1.4). Catalysed by endoglucanase: eglS (BS34A_20090).
Cellodextrin <=> Cellobiose (R11308, EC 3.2.1.4). Catalysed by endoglucanase: eglS.
D-Glucuronolactone <=> D-Glucarate. D-Glucuronolactone + NAD+ + 2 H2O <=> D-Glucarate + NADH + H+ (R02957, EC 1.2.1.3). Catalysed by aldehyde dehydrogenase (NAD+): dhaS, ywdH, aldY, aldX.
D-Glucarate <=> 5-Dehydro-4-deoxy-D-glucarate. D-Glucarate <=> 5-Dehydro-4-deoxy-D-glucarate + H2O (R02752, EC 4.2.1.40). Catalysed by glucarate dehydratase: gudD (BS34A_03030).
5-Dehydro-4-deoxy-D-glucarate <=> 2,5-Dioxopentanoate. 5-Dehydro-4-deoxy-D-glucarate <=> 2,5-Dioxopentanoate + H2O + CO2 (R02279, EC 4.2.1.41). Catalysed by 5-dehydro-4-deoxyglucarate dehydratase: ycbC (BS34A_03000).
2,5-Dioxopentanoate <=> 2-Oxoglutarate. 2,5-Dioxopentanoate + NAD+ + H2O <=> 2-Oxoglutarate + NADH + H+ (R11768, EC 1.2.1.-). Catalysed by alpha-ketoglutaric semialdehyde dehydrogenase: ycbD (BS34A_03010).
D-Glucarate <=> 2-Dehydro-3-deoxy-D-glucarate. D-Glucarate <=> 2-Dehydro-3-deoxy-D-glucarate + H2O (R08056, EC 4.2.1.40). Catalysed by glucarate dehydratase: gudD.
L-Xylulose <=> L-Xylulose 1-phosphate. ATP + L-Xylulose <=> ADP + L-Xylulose 1-phosphate (R01902, EC 2.7.1.5). Catalysed by rhamnulokinase: yulC (BS34A_34140).
L-Arabinose <=> L-Ribulose (R01761, EC 5.3.1.4). Catalysed by L-arabinose isomerase: araA (BS34A_31420).
O-Succinyl-L-homoserine <=> 2-Oxobutanoate. O-Succinyl-L-homoserine + H2O <=> 2-Oxobutanoate + Succinate + Ammonia (R00999, EC 2.5.1.48). Catalysed by cystathionine gamma-synthase: yjcI.
O-Succinyl-L-homoserine <=> L-Homocysteine. O-Succinyl-L-homoserine + Hydrogen sulfide <=> L-Homocysteine + Succinate (R01288, EC 2.5.1.48). Catalysed by cystathionine gamma-synthase: yjcI.
Indole-3-acetaldehyde <=> Indole-3-acetate. Indole-3-acetaldehyde + NAD+ + H2O <=> Indole-3-acetate + NADH + H+ (R02678, EC 1.2.1.3). Catalysed by aldehyde dehydrogenase (NAD+): dhaS, ywdH, aldY, aldX.
L-Tryptophan <=> Indolepyruvate. L-Tryptophan + H2O + Oxygen <=> Indolepyruvate + Ammonia + Hydrogen peroxide (R00677, EC 1.4.3.2). Catalysed by L-amino-acid oxidase: yobN.
3-Hydroxyanthranilate <=> Cinnavalininate. 2 3-Hydroxyanthranilate + 4 Oxygen <=> Cinnavalininate + 2 Superoxide + 2 Hydrogen peroxide + 2 H+ (R02670, EC 1.11.1.6). Catalysed by catalase: katA (BS34A_10010), katX (BS34A_41840), katE (BS34A_42310).
Nicotinate D-ribonucleotide <=> Nicotinate. Nicotinate D-ribonucleotide + Diphosphate + ADP + Orthophosphate <=> Nicotinate + 5-Phospho-alpha-D-ribose 1-diphosphate + ATP + H2O + H+ (R01724, EC 6.3.4.21). Catalysed by nicotinate phosphoribosyltransferase: yueK (BS34A_34730).
Nicotinate D-ribonucleotide <=> Nicotinate D-ribonucleoside. Nicotinate D-ribonucleotide + H2O <=> Nicotinate D-ribonucleoside + Orthophosphate (R03346, EC 3.1.3.5). Catalysed by 5'-nucleotidase: yunD; 2',3'-cyclic-nucleotide 2'-phosphodiesterase / 3'-nucleotidase / 5'-nucleotidase: yfkN.
Nicotinate D-ribonucleoside <=> Nicotinate. Nicotinate D-ribonucleoside + Orthophosphate <=> Nicotinate + alpha-D-Ribose 1-phosphate + H+ (R02295, EC 2.4.2.1). Catalysed by purine-nucleoside phosphorylase: pupG; purine-nucleoside phosphorylase: deoD.
NAD+ <=> NADP+. ATP + NAD+ <=> ADP + NADP+ (R00104, EC 2.7.1.23). Catalysed by NAD+ kinase: ppnK_1 (BS34A_12830), ppnK_2 (BS34A_32190).
NAD+ <=> Nicotinamide. NAD+ + Histone N6-acetyl-L-lysine + H2O <=> Nicotinamide + Histone-L-lysine + O-Acetyl-ADP-ribose + H+ (R10633, EC 2.3.1.286). Catalysed by NAD-dependent protein deacetylase/lipoamidase: yhdZ (BS34A_10840).
NAD+ <=> Nicotinamide. NAD+ + Protein N6-acetyl-L-lysine + H2O <=> Nicotinamide + Protein lysine + O-Acetyl-ADP-ribose + H+ (R10634, EC 2.3.1.286). Catalysed by NAD-dependent protein deacetylase/lipoamidase: yhdZ.
dGDP <=> dGTP. dGTP + Pyruvate <=> dGDP + Phosphoenolpyruvate (R01858, EC 2.7.1.40). Catalysed by pyruvate kinase: pyk.
dGDP <=> dGMP. ATP + dGMP <=> ADP + dGDP (R02090, EC 2.7.4.8). Catalysed by guanylate kinase: gmk.
dCDP <=> dCMP. ATP + dCMP <=> ADP + dCDP (R01665, EC 2.7.4.25). Catalysed by CMP/dCMP kinase: cmk.
4-Methyl-2-oxopentanoate <=> L-Leucine. L-Leucine + H2O + NAD+ <=> 4-Methyl-2-oxopentanoate + Ammonia + NADH + H+ (R01088, EC 1.4.1.9). Catalysed by leucine dehydrogenase: bcd.
Links Enzyme N6-(lipoyl)lysine + 4-Methyl-2-oxopentanoate and [Dihydrolipoyllysine-residue (2-methylpropanoyl)transferase] S-(3-methylbutanoyl)dihydrolipoyllysine. 4-Methyl-2-oxopentanoate + Enzyme N6-(lipoyl)lysine <=> [Dihydrolipoyllysine-residue (2-methylpropanoyl)transferase] S-(3-methylbutanoyl)dihydrolipoyllysine + CO2 (R01702, EC 1.2.4.4). Catalysed by 2-oxoisovalerate dehydrogenase E1 component subunit alpha: bkdAA; 2-oxoisovalerate dehydrogenase E1 component subunit beta: bkdAB.
1,4-beta-D-Mannan <=> D-Mannose. 1,4-beta-D-Mannan + (n-1) H2O <=> n D-Mannose (R01332, EC 3.2.1.78). Catalysed by mannan endo-1,4-beta-mannosidase: gmuG (BS34A_06730).
L-Alanine <=> Pyruvate. L-Alanine + NAD+ + H2O <=> Pyruvate + Ammonia + NADH + H+ (R00396, EC 1.4.1.1). Catalysed by alanine dehydrogenase: ald (BS34A_34900).
L-Alanine <=> D-Alanine (R00401, EC 5.1.1.1). Catalysed by alanine racemase: alrA (BS34A_05280), alrB (BS34A_19520).
2,3-Dihydroxytoluene <=> 2-Hydroxy-6-keto-2,4-heptadienoate. 2,3-Dihydroxytoluene + Oxygen <=> 2-Hydroxy-6-keto-2,4-heptadienoate (R04089, EC 1.13.11.2). Catalysed by catechol 2,3-dioxygenase: catE.
Formate <=> CO2. Formate + NAD+ <=> H+ + CO2 + NADH (R00519, EC 1.17.1.9). Catalysed by formate dehydrogenase major subunit: yjgC (BS34A_13470), yrhE (BS34A_29700).
Formate <=> Oxalate. Oxalate <=> Formate + CO2 (R00522, EC 4.1.1.2). Catalysed by oxalate decarboxylase: yoaN (BS34A_20690), oxdC (BS34A_36280).
N(omega)-Hydroxyarginine <=> Nitric oxide. 2 N(omega)-Hydroxyarginine + Reduced flavodoxin + 2 Oxygen <=> 2 L-Citrulline + 2 Nitric oxide + Oxidized flavodoxin + 2 H2O (R11713, EC 1.14.14.47). Catalysed by nitric-oxide synthase, bacterial: nosA (BS34A_08610).
L-Arginine <=> D-Arginine (R00567, EC 5.1.1.10). Catalysed by amino-acid racemase: racX.
D-Arginine <=> 5-Guanidino-2-oxopentanoate. D-Arginine + 2-Oxo acid <=> 5-Guanidino-2-oxopentanoate + D-Amino acid (R02924, EC 2.6.1.21). Catalysed by D-alanine transaminase: dat.
L-Arginine <=> N(omega)-Hydroxyarginine. 2 L-Arginine + 2 Reduced flavodoxin + 2 Oxygen <=> 2 N(omega)-Hydroxyarginine + 2 Oxidized flavodoxin + 2 H2O (R11712, EC 1.14.14.47). Catalysed by nitric-oxide synthase, bacterial: nosA.
L-Citrulline <=> L-Arginine. 2 L-Arginine + 3 Reduced flavodoxin + 4 Oxygen <=> 2 L-Citrulline + 2 Nitric oxide + 3 Oxidized flavodoxin + 4 H2O (R11711, EC 1.14.14.47). Catalysed by nitric-oxide synthase, bacterial: nosA.
Indole <=> L-Tryptophan. L-Serine + Indole <=> L-Tryptophan + H2O (R00674, EC 4.2.1.20). Catalysed by tryptophan synthase alpha chain: trpA; tryptophan synthase beta chain: trpB.
Pyridoxamine phosphate <=> Pyridoxamine. ATP + Pyridoxamine <=> ADP + Pyridoxamine phosphate (R02493, EC 2.7.1.35). Catalysed by pyridoxine kinase: thiD.
D-Glucono-1,5-lactone <=> beta-D-Glucose. beta-D-Glucose + NAD+ <=> D-Glucono-1,5-lactone + NADH + H+ (R01520, EC 1.1.1.47). Catalysed by glucose 1-dehydrogenase: ycdF (BS34A_03380), gdh (BS34A_04510).
D-Glucono-1,5-lactone <=> beta-D-Glucose. beta-D-Glucose + NADP+ <=> D-Glucono-1,5-lactone + NADPH + H+ (R01521, EC 1.1.1.47). Catalysed by glucose 1-dehydrogenase: ycdF, gdh.
D-Gluconic acid <=> 6-Phospho-D-gluconate. ATP + D-Gluconic acid <=> ADP + 6-Phospho-D-gluconate (R01737, EC 2.7.1.12). Catalysed by gluconokinase: gntK (BS34A_43330).
2-Dehydro-3-deoxy-D-gluconate <=> (4S)-4,6-Dihydroxy-2,5-dioxohexanoate. 2-Dehydro-3-deoxy-D-gluconate + NAD+ <=> (4S)-4,6-Dihydroxy-2,5-dioxohexanoate + NADH + H+ (R01542, EC 1.1.1.127). Catalysed by 2-dehydro-3-deoxy-D-gluconate 5-dehydrogenase: kduD (BS34A_24410).
O-Phospho-L-serine <=> L-Cysteine. O-Phospho-L-serine + Hydrogen sulfide <=> L-Cysteine + Orthophosphate (R07274, EC 2.5.1.47). Catalysed by cysteine synthase: cysK, ytkP.
Thiamine <=> 5-(2-Hydroxyethyl)-4-methylthiazole + 4-Amino-5-hydroxymethyl-2-methylpyrimidine. Thiamine + H2O <=> 4-Amino-5-hydroxymethyl-2-methylpyrimidine + 5-(2-Hydroxyethyl)-4-methylthiazole + H+ (R02133, EC 3.5.99.2). Catalysed by thiaminase (transcriptional activator TenA): tenA (BS34A_12880).
N-Formyl-4-amino-5-aminomethyl-2-methylpyrimidine <=> 4-Amino-5-aminomethyl-2-methylpyrimidine. N-Formyl-4-amino-5-aminomethyl-2-methylpyrimidine + H2O <=> 4-Amino-5-aminomethyl-2-methylpyrimidine + Formate (R11313, EC 3.5.1.-). Catalysed by formylaminopyrimidine deformylase: ylmB (BS34A_16980).
4-Amino-5-aminomethyl-2-methylpyrimidine <=> 4-Amino-5-hydroxymethyl-2-methylpyrimidine. 4-Amino-5-aminomethyl-2-methylpyrimidine + H2O <=> 4-Amino-5-hydroxymethyl-2-methylpyrimidine + Ammonia (R09993, EC 3.5.99.2). Catalysed by thiaminase (transcriptional activator TenA): tenA.
Tryptamine <=> Indole-3-acetaldehyde. Tryptamine + H2O + Oxygen <=> Indole-3-acetaldehyde + Ammonia + Hydrogen peroxide (R02173, EC 1.4.3.4). Catalysed by monoamine oxidase: yobN.
Thymine <=> Thymidine. Thymidine + Orthophosphate <=> Thymine + 2-Deoxy-D-ribose 1-phosphate (R01570, EC 2.4.2.2). Catalysed by pyrimidine-nucleoside phosphorylase: pdp.
Thymidine <=> dTMP. ATP + Thymidine <=> ADP + dTMP (R01567, EC 2.7.1.21). Catalysed by thymidine kinase: tdk (BS34A_40210).
dTTP <=> dTMP. dTTP + H2O <=> dTMP + Diphosphate (R11323, EC 3.6.1.-). Catalysed by nucleoside triphosphate pyrophosphatase: maf.
Thymidine <=> dTMP. dTMP + H2O <=> Thymidine + Orthophosphate (R01569, EC 3.1.3.5). Catalysed by 5'-nucleotidase: yunD; 2',3'-cyclic-nucleotide 2'-phosphodiesterase / 3'-nucleotidase / 5'-nucleotidase: yfkN.
7,8-Diaminononanoate <=> 8-Amino-7-(carboxyamino)nonanoate. 7,8-Diaminononanoate + CO2 <=> 8-Amino-7-(carboxyamino)nonanoate (R12933, EC 6.3.3.3). Catalysed by dethiobiotin synthetase: bioD.
3-Hydroxypimeloyl-CoA <=> 3-Oxopimeloyl-CoA. 3-Hydroxypimeloyl-CoA + NAD+ <=> 3-Oxopimeloyl-CoA + NADH + H+ (R05305, EC 1.1.1.35). Catalysed by 3-hydroxyacyl-CoA dehydrogenase: fadN.
3-Oxopimeloyl-CoA <=> Glutaryl-CoA. 3-Oxopimeloyl-CoA + CoA <=> Glutaryl-CoA + Acetyl-CoA (R05586, EC 2.3.1.16). Catalysed by acetyl-CoA acyltransferase: yusK.
Biotin <=> Biotinyl-5'-AMP. ATP + Biotin <=> Diphosphate + Biotinyl-5'-AMP (R01074, EC 6.3.4.15). Catalysed by BirA family transcriptional regulator, biotin operon repressor / biotin---[acetyl-CoA-carboxylase] ligase: birA (BS34A_24730).
Biotinyl-5'-AMP <=> Holo-[carboxylase]. Biotinyl-5'-AMP + Apo-[carboxylase] <=> AMP + Holo-[carboxylase] (R05145, EC 6.3.4.15). Catalysed by BirA family transcriptional regulator, biotin operon repressor / biotin---[acetyl-CoA-carboxylase] ligase: birA.
Allantoate <=> (S)-Ureidoglycine. Allantoate + H2O <=> (S)-Ureidoglycine + Ammonia + CO2 (R02423, EC 3.5.3.9). Catalysed by allantoate deiminase: yurH (BS34A_35500).
Urea <=> HCO3-. Urea + 2 H2O <=> HCO3- + 2 Ammonia (R13420, EC 3.5.1.5). Catalysed by urease subunit alpha: ureC (BS34A_39770); urease subunit beta: ureB (BS34A_39780); urease subunit gamma: ureA (BS34A_39790).
HCO3- <=> CO2. HCO3- + H+ <=> CO2 + H2O (R10092, EC 4.2.1.1). Catalysed by carbonic anhydrase: ytiB (BS34A_33350), yvdA (BS34A_37760).
(S)-Ureidoglycine <=> Glycine. (S)-Ureidoglycine + Glyoxylate <=> Glycine + Oxalureate (R10908, EC 2.6.1.112). Catalysed by (S)-ureidoglycine---glyoxylate transaminase: pucG (BS34A_35490).
Starch <=> Dextrin. Starch <=> Dextrin + Maltose (R02112, EC 3.2.1.1, 3.2.1.133). Catalysed by alpha-amylase: amyE (BS34A_03590); cyclomaltodextrinase / maltogenic alpha-amylase / neopullulanase: mdxD (BS34A_37710).
Cyclomaltodextrin <=> Maltodextrin. Cyclomaltodextrin + H2O <=> Maltodextrin (R03122, EC 3.2.1.54). Catalysed by cyclomaltodextrinase / maltogenic alpha-amylase / neopullulanase: mdxD.
Maltodextrin <=> Maltose. Maltodextrin + H2O <=> Maltose (R11262, EC 3.2.1.1, 3.2.1.133). Catalysed by alpha-amylase: amyE; cyclomaltodextrinase / maltogenic alpha-amylase / neopullulanase: mdxD.
Maltose <=> D-Glucose. Maltose + H2O <=> 2 D-Glucose (R00028, EC 3.2.1.20). Catalysed by alpha-glucosidase: yugT.
Maltose <=> D-Glucose. Maltose + Orthophosphate <=> D-Glucose + beta-D-Glucose 1-phosphate (R01555, EC 2.4.1.8). Catalysed by maltose phosphorylase: yvdK (BS34A_37660).
Tetrahydrobiopterin <=> 7,8-Dihydrobiopterin. Tetrahydrobiopterin + NADP+ <=> 7,8-Dihydrobiopterin + NADPH + H+ (R11765, EC 1.5.1.3). Catalysed by dihydrofolate reductase: dfrA.
Tyramine <=> 4-Hydroxyphenylacetaldehyde. Tyramine + H2O + Oxygen <=> 4-Hydroxyphenylacetaldehyde + Ammonia + Hydrogen peroxide (R02382, EC 1.4.3.4). Catalysed by monoamine oxidase: yobN.
Reduced FMN <=> FMN. Reduced FMN + NADP+ <=> FMN + NADPH + H+ (R05706, EC 1.5.1.38, 1.5.1.39). Catalysed by FMN reductase (NADPH): nfrA (BS34A_41290); FMN reductase [NAD(P)H]: ycnD.
Reduced FMN <=> Prenylated FMNH2. Dimethylallyl phosphate + Reduced FMN <=> Prenylated FMNH2 + Orthophosphate (R11225, EC 2.5.1.129). Catalysed by flavin prenyltransferase: yclB.
L-Ribulose 5-phosphate <=> L-Ribulose. ATP + L-Ribulose <=> ADP + L-Ribulose 5-phosphate (R02439, EC 2.7.1.16). Catalysed by L-ribulokinase: araB.
Formaldehyde <=> Formate. Formaldehyde + NAD+ + H2O <=> Formate + NADH + H+ (R00604, EC 1.2.1.46). Catalysed by glutathione-independent formaldehyde dehydrogenase: yycR (BS34A_43540).
S-(Hydroxymethyl)glutathione <=> S-Formylglutathione. S-(Hydroxymethyl)glutathione + NAD+ <=> S-Formylglutathione + NADH + H+ (R06983, EC 1.1.1.284). Catalysed by S-(hydroxymethyl)glutathione dehydrogenase / alcohol dehydrogenase: adhB.
Molybdoenzyme molybdenum cofactor <=> Guanylyl molybdenum cofactor. Molybdoenzyme molybdenum cofactor + GTP <=> Guanylyl molybdenum cofactor + Diphosphate (R11581, EC 2.7.7.77). Catalysed by molybdenum cofactor guanylyltransferase: mobA (BS34A_15850).
Dopamine <=> 3,4-Dihydroxyphenylacetaldehyde. Dopamine + H2O + Oxygen <=> 3,4-Dihydroxyphenylacetaldehyde + Ammonia + Hydrogen peroxide (R04300, EC 1.4.3.4). Catalysed by monoamine oxidase: yobN.
3-Methoxytyramine <=> 3-Methoxy-4-hydroxyphenylacetaldehyde. 3-Methoxytyramine + H2O + Oxygen <=> 3-Methoxy-4-hydroxyphenylacetaldehyde + Hydrogen peroxide + Ammonia (R04890, EC 1.4.3.4). Catalysed by monoamine oxidase: yobN.
5-Oxoproline <=> L-Glutamate. ATP + 5-Oxoproline + 2 H2O <=> ADP + Orthophosphate + L-Glutamate (R00251, EC 3.5.2.9). Catalysed by 5-oxoprolinase (ATP-hydrolysing) subunit A: BS34A_04660.
Propanoate <=> Propanoyl-CoA. ATP + Propanoate + CoA <=> AMP + Diphosphate + Propanoyl-CoA (R00925, EC 6.2.1.1). Catalysed by acetyl-CoA synthetase: ytcI, acsA.
Propanoate <=> Propanoyl phosphate. ATP + Propanoate <=> ADP + Propanoyl phosphate (R01353, EC 2.7.2.1). Catalysed by acetate kinase: ackA.
D-Tagatose 6-phosphate <=> D-Tagatose 1,6-bisphosphate. D-Tagatose 6-phosphate + ATP <=> D-Tagatose 1,6-bisphosphate + ADP (R03236, EC 2.7.1.11). Catalysed by 6-phosphofructokinase 1: pfkA.
D-Tagatose 6-phosphate <=> D-Tagatose 1,6-bisphosphate. CTP + D-Tagatose 6-phosphate <=> CDP + D-Tagatose 1,6-bisphosphate (R03237, EC 2.7.1.11). Catalysed by 6-phosphofructokinase 1: pfkA.
D-Tagatose 6-phosphate <=> D-Tagatose 1,6-bisphosphate. UTP + D-Tagatose 6-phosphate <=> UDP + D-Tagatose 1,6-bisphosphate (R03238, EC 2.7.1.11). Catalysed by 6-phosphofructokinase 1: pfkA.
D-Tagatose 6-phosphate <=> D-Tagatose 1,6-bisphosphate. ITP + D-Tagatose 6-phosphate <=> IDP + D-Tagatose 1,6-bisphosphate (R03239, EC 2.7.1.11). Catalysed by 6-phosphofructokinase 1: pfkA.
myo-Inositol 4-phosphate <=> myo-Inositol. myo-Inositol 4-phosphate + H2O <=> myo-Inositol + Orthophosphate (R01186, EC 3.1.3.25). Catalysed by myo-inositol-1(or 4)-monophosphatase: suhB.
4-Aminobutyraldehyde <=> 4-Aminobutanoate. 4-Aminobutyraldehyde + NADP+ + H2O <=> 4-Aminobutanoate + NADPH + H+ (R01986, EC 1.2.1.3). Catalysed by aldehyde dehydrogenase (NAD+): dhaS, ywdH, aldY, aldX.
4-Aminobutyraldehyde <=> 4-Aminobutanoate. 4-Aminobutyraldehyde + NAD+ + H2O <=> 4-Aminobutanoate + NADH + H+ (R02549, EC 1.2.1.3). Catalysed by aldehyde dehydrogenase (NAD+): dhaS, ywdH, aldY, aldX.
Putrescine <=> N-Acetylputrescine. Acetyl-CoA + Putrescine <=> CoA + N-Acetylputrescine (R01154, EC 2.3.1.57). Catalysed by diamine N-acetyltransferase: bltD (BS34A_29040).
L-Noradrenaline <=> 3,4-Dihydroxymandelaldehyde. L-Noradrenaline + H2O + Oxygen <=> 3,4-Dihydroxymandelaldehyde + Ammonia + Hydrogen peroxide (R02532, EC 1.4.3.4). Catalysed by monoamine oxidase: yobN.
3,4-Dihydroxymandelaldehyde <=> L-Adrenaline. L-Adrenaline + H2O + Oxygen <=> 3,4-Dihydroxymandelaldehyde + Methylamine + Hydrogen peroxide (R02919, EC 1.4.3.4). Catalysed by monoamine oxidase: yobN.
L-Metanephrine <=> 3-Methoxy-4-hydroxyphenylglycolaldehyde. L-Metanephrine + H2O + Oxygen <=> 3-Methoxy-4-hydroxyphenylglycolaldehyde + Hydrogen peroxide + Methylamine (R04894, EC 1.4.3.4). Catalysed by monoamine oxidase: yobN.
3,4-Dihydroxymandelaldehyde <=> 3,4-Dihydroxyphenylethyleneglycol. 3,4-Dihydroxyphenylethyleneglycol + NAD+ <=> 3,4-Dihydroxymandelaldehyde + NADH + H+ (R04880, EC 1.1.1.1). Catalysed by S-(hydroxymethyl)glutathione dehydrogenase / alcohol dehydrogenase: adhB.
L-Normetanephrine <=> 3-Methoxy-4-hydroxyphenylglycolaldehyde. L-Normetanephrine + H2O + Oxygen <=> 3-Methoxy-4-hydroxyphenylglycolaldehyde + Ammonia + Hydrogen peroxide (R04893, EC 1.4.3.4). Catalysed by monoamine oxidase: yobN.
L-Glutamate 5-semialdehyde <=> L-Glutamate. L-Glutamate 5-semialdehyde + NAD+ + H2O <=> L-Glutamate + NADH + H+ (R00245, EC 1.2.1.88). Catalysed by 1-pyrroline-5-carboxylate dehydrogenase: ycgN, rocA.
3'-Phosphoadenylyl sulfate <=> Adenylyl sulfate. 3'-Phosphoadenylyl sulfate + H2O <=> Adenylyl sulfate + Orthophosphate (R00508, EC 3.1.3.7). Catalysed by bifunctional oligoribonuclease and PAP phosphatase NrnA: nrnA_1 (BS34A_31900).
D-Galactose <=> D-Tagatose (R13545, EC 5.3.1.4). Catalysed by L-arabinose isomerase: araA.
Arabinan <=> L-Arabinose. Arabinan + H2O <=> Arabinan + L-Arabinose (R01762, EC 3.2.1.55). Catalysed by alpha-L-arabinofuranosidase: xsa (BS34A_31100), abfA (BS34A_31340); arabinoxylan arabinofuranohydrolase: xynD (BS34A_20120).
Lactose <=> alpha-D-Glucose + D-Galactose. Lactose + H2O <=> alpha-D-Glucose + D-Galactose (R01678, EC 3.2.1.23). Catalysed by beta-galactosidase: yesZ (BS34A_08070).
Raffinose <=> Sucrose. Raffinose + H2O <=> D-Galactose + Sucrose (R01103, EC 3.2.1.22). Catalysed by alpha-galactosidase: melA (BS34A_32940).
Raffinose <=> Melibiose. Raffinose + H2O <=> Melibiose + D-Fructose (R02410, EC 3.2.1.26). Catalysed by beta-fructofuranosidase: sacA.
Melibiose <=> D-Glucose. Melibiose + H2O <=> D-Galactose + D-Glucose (R01101, EC 3.2.1.22). Catalysed by alpha-galactosidase: melA.
Stachyose <=> D-Gal alpha 1->6D-Gal alpha 1->6D-Glucose. Stachyose + H2O <=> D-Gal alpha 1->6D-Gal alpha 1->6D-Glucose + D-Fructose (R03635, EC 3.2.1.26). Catalysed by beta-fructofuranosidase: sacA.
D-Gal alpha 1->6D-Gal alpha 1->6D-Glucose <=> D-Galactose. D-Gal alpha 1->6D-Gal alpha 1->6D-Glucose + H2O <=> D-Galactose + Melibiose (R05549, EC 3.2.1.22). Catalysed by alpha-galactosidase: melA.
Raffinose <=> Stachyose. Stachyose + H2O <=> Raffinose + D-Galactose (R03634, EC 3.2.1.22). Catalysed by alpha-galactosidase: melA.
sn-Glycerol 3-phosphate <=> Glycerone phosphate. sn-Glycerol 3-phosphate + NAD+ <=> Glycerone phosphate + NADH + H+ (R00842, EC 1.1.1.94). Catalysed by glycerol-3-phosphate dehydrogenase (NAD(P)+): gpsA (BS34A_25120).
sn-Glycerol 3-phosphate <=> Glycerone phosphate. sn-Glycerol 3-phosphate + NADP+ <=> Glycerone phosphate + NADPH + H+ (R00844, EC 1.1.1.94). Catalysed by glycerol-3-phosphate dehydrogenase (NAD(P)+): gpsA.
sn-Glycerol 3-phosphate <=> Glycerol. ATP + Glycerol <=> ADP + sn-Glycerol 3-phosphate (R00847, EC 2.7.1.30). Catalysed by glycerol kinase: glpK (BS34A_10490).
sn-Glycerol 3-phosphate <=> Glycerone phosphate. sn-Glycerol 3-phosphate + FAD <=> Glycerone phosphate + FADH2 (R00848, EC 1.1.5.3). Catalysed by glycerol-3-phosphate dehydrogenase: glpD (BS34A_10500).
sn-Glycerol 3-phosphate <=> 1-Acyl-sn-glycerol 3-phosphate. Acyl phosphate + sn-Glycerol 3-phosphate <=> 1-Acyl-sn-glycerol 3-phosphate + Orthophosphate (R12241, EC 2.3.1.275). Catalysed by acyl phosphate:glycerol-3-phosphate acyltransferase: yneS (BS34A_20020).
1,2-Diacyl-sn-glycerol <=> Phosphatidate. ATP + 1,2-Diacyl-sn-glycerol <=> ADP + Phosphatidate (R02240, EC 2.7.1.107). Catalysed by diacylglycerol kinase (ATP): yerQ (BS34A_07690).
1,2-Diacyl-sn-glycerol <=> 3-D-Glucosyl-1,2-diacylglycerol. UDP-glucose + 1,2-Diacyl-sn-glycerol <=> UDP + 3-D-Glucosyl-1,2-diacylglycerol (R02689, EC 2.4.1.315). Catalysed by processive 1,2-diacylglycerol beta-glucosyltransferase: ugtP (BS34A_24160).
3-D-Glucosyl-1,2-diacylglycerol <=> Diglucosyldiacylglycerol. 3-D-Glucosyl-1,2-diacylglycerol + UDP-glucose <=> Diglucosyldiacylglycerol + UDP (R04377, EC 2.4.1.315). Catalysed by processive 1,2-diacylglycerol beta-glucosyltransferase: ugtP.
Diglucosyldiacylglycerol <=> Glycerophosphoglycoglycerolipid. Phosphatidylglycerol + Diglucosyldiacylglycerol <=> 1,2-Diacyl-sn-glycerol + Glycerophosphoglycoglycerolipid (R05081, EC 2.7.8.20). Catalysed by lipoteichoic acid synthase: ltaSA (BS34A_08260), yflE (BS34A_08690), yqgS (BS34A_27250), yvgJ (BS34A_36420).
alpha-Kojibiosyldiacylglycerol <=> Glycerophosphoglycoglycerolipid. Phosphatidylglycerol + alpha-Kojibiosyldiacylglycerol <=> 1,2-Diacyl-sn-glycerol + Glycerophosphoglycoglycerolipid (R10849, EC 2.7.8.20). Catalysed by lipoteichoic acid synthase: ltaSA, yflE, yqgS, yvgJ.
N-Acetyl-D-glucosamine 6-phosphate <=> D-Glucosamine 6-phosphate. N-Acetyl-D-glucosamine 6-phosphate + H2O <=> D-Glucosamine 6-phosphate + Acetate (R02059, EC 3.5.1.25). Catalysed by N-acetylglucosamine-6-phosphate deacetylase: nagA (BS34A_38110).
N-Acetyl-D-glucosamine 6-phosphate <=> N-Acetylmuramic acid 6-phosphate. (R)-Lactate + N-Acetyl-D-glucosamine 6-phosphate <=> N-Acetylmuramic acid 6-phosphate + H2O (R08555, EC 4.2.1.126). Catalysed by N-acetylmuramic acid 6-phosphate etherase: murQ (BS34A_02220).
3-(Methylthio)propanoate <=> 1,2-Dihydroxy-5-(methylthio)pent-1-en-3-one. 1,2-Dihydroxy-5-(methylthio)pent-1-en-3-one + Oxygen <=> 3-(Methylthio)propanoate + Formate + CO (R07363, EC 1.13.11.53). Catalysed by 1,2-dihydroxy-3-keto-5-methylthiopentene dioxygenase: mtnD.
Phytic acid <=> D-myo-Inositol 1,2,4,5,6-pentakisphosphate. Phytic acid + H2O <=> D-myo-Inositol 1,2,4,5,6-pentakisphosphate + Orthophosphate (R03371, EC 3.1.3.8). Catalysed by 3-phytase: phy (BS34A_21980).
Lactosylceramide <=> Globotriaosylceramide. H2O + Globotriaosylceramide <=> D-Galactose + Lactosylceramide (R05961, EC 3.2.1.22). Catalysed by alpha-galactosidase: melA.
Pectate <=> 4-(4-Deoxy-alpha-D-gluc-4-enuronosyl)-D-galacturonate. Pectate <=> 4-(4-Deoxy-alpha-D-gluc-4-enuronosyl)-D-galacturonate + Pectate (R02361, EC 4.2.2.2). Catalysed by pectate lyase: pel (BS34A_08530); pectate lyase C: pelC (BS34A_38050).
5-Dehydro-4-deoxy-D-glucuronate <=> (4S)-4,6-Dihydroxy-2,5-dioxohexanoate (R04383, EC 5.3.1.17). Catalysed by 4-deoxy-L-threo-5-hexosulose-uronate ketol-isomerase: kduI (BS34A_24400).
CDP-diacylglycerol <=> Phosphatidylglycerophosphate. CDP-diacylglycerol + sn-Glycerol 3-phosphate <=> CMP + Phosphatidylglycerophosphate (R01801, EC 2.7.8.5). Catalysed by CDP-diacylglycerol---glycerol-3-phosphate 3-phosphatidyltransferase: pgsA_1 (BS34A_18590).
Phosphatidylglycerophosphate <=> Phosphatidylglycerol. Phosphatidylglycerophosphate + H2O <=> Phosphatidylglycerol + Orthophosphate (R02029, EC 3.1.3.27). Catalysed by phosphatidylglycerophosphatase: gph (BS34A_28120).
Cardiolipin <=> Phosphatidylglycerol. 2 Phosphatidylglycerol <=> Cardiolipin + Glycerol (R07390, EC 2.7.8.-). Catalysed by cardiolipin synthase A/B: clsA (BS34A_39720), clsB (BS34A_40340), ywiE (BS34A_40390).
D-Glucose 6-phosphate <=> D-Glucose. ATP + D-Glucose <=> ADP + D-Glucose 6-phosphate (R00299, EC 2.7.1.2). Catalysed by glucokinase: glcK.
D-Glucose 6-phosphate <=> D-Fructose 6-phosphate (R00771, EC 5.3.1.9). Catalysed by glucose-6-phosphate isomerase: pgi.
D-Ornithine <=> 5-Amino-2-oxopentanoic acid. D-Ornithine + 2-Oxo acid <=> 5-Amino-2-oxopentanoic acid + D-Amino acid (R02459, EC 2.6.1.21). Catalysed by D-alanine transaminase: dat.
Lactosylceramide <=> Glucosylceramide. Lactosylceramide + H2O <=> Glucosylceramide + D-Galactose (R03355, EC 3.2.1.23). Catalysed by beta-galactosidase: yesZ.
Glutathione <=> Cys-Gly. Glutathione + H2O <=> Cys-Gly + L-Glutamate (R00494, EC 3.4.19.13). Catalysed by gamma-glutamyltranspeptidase / glutathione hydrolase: ggt (BS34A_20400), ywrD (BS34A_39230).
Cys-Gly <=> Glycine + L-Cysteine. Cys-Gly + H2O <=> L-Cysteine + Glycine (R00899, EC 3.4.11.1). Catalysed by leucyl aminopeptidase: yuiE (BS34A_35020).
Glutathione <=> (5-L-Glutamyl)-L-amino acid. Glutathione + L-Amino acid <=> Cys-Gly + (5-L-Glutamyl)-L-amino acid (R01262, EC 2.3.2.2). Catalysed by gamma-glutamyltranspeptidase / glutathione hydrolase: ggt, ywrD.
R-S-Glutathione <=> R-S-Cysteinylglycine. R-S-Glutathione + H2O <=> R-S-Cysteinylglycine + L-Glutamate (R03916, EC 2.3.2.2). Catalysed by gamma-glutamyltranspeptidase / glutathione hydrolase: ggt, ywrD.
R-S-Cysteinylglycine <=> S-Substituted L-cysteine. R-S-Cysteinylglycine + H2O <=> S-Substituted L-cysteine + Glycine (R04951, EC 3.4.11.1). Catalysed by leucyl aminopeptidase: yuiE.
Glutathione disulfide <=> Glutathione. Hydrogen peroxide + 2 Glutathione <=> Glutathione disulfide + 2 H2O (R00274, EC 1.11.1.9). Catalysed by glutathione peroxidase: bsaA (BS34A_24140).
